Pseudomonas putida KT2440 (brsynth/rptools): seed:Fermentations/ Mixed acid/Phosphoenolpyruvate to Oxaloacetate
Organism: Pseudomonas putida KT2440
5 reactions and 4 genes.

reaction | equation | compartment | EC | gene rule | PMID
R3E60B554 | acetate + ATP <-> acetyl phosphate + ADP | cytoplasm | 2.7.2.1, 2.7.2.15 | - | -
REA1C9317 | CoA + acetyl phosphate <-> acetyl-CoA + phosphate | cytoplasm | 2.3.1.8 | PTA_PSEPK | -
R60B0BE3 | CoA + acetaldehyde + NAD(+) <-> H(+) + NADH + acetyl-CoA | cytoplasm | 1.2.1.10 | pWW0_093 | -
R7440BED0 | H(+) + NADH + acetaldehyde -> ethanol + NAD(+) | cytoplasm | 1.1.1.1, 1.1.1.71 | Q88G86_PSEPK | -
RE9BEE912 | CO2 + H2O + phosphoenolpyruvate -> H(+) + oxaloacetate + phosphate | cytoplasm | 4.1.1.31 | CAPP_PSEPK | -

Genes: pWW0_093, Q88G86_PSEPK, CAPP_PSEPK, PTA_PSEPK